One subsystem of AGORA2 Escherichia coli O104 H4 str 11 02913, a genome-scale metabolic model of Escherichia coli O104 H4 str 11 02913, version 2.01: 205 reactions and 76 genes (part 1 of 2).

reaction | equation | compartment | EC | gene rule | PMID
2-Acyl-1-(1-alkenyl)-sn-glycero-3-phosphate hydrolase | 2-Acyl-1-(1-Alkenyl)-Sn-Glycero-3-Phosphate + H2O ⇌ 1-Alkenyl-2-acylglycerol + 2 H+ + phosphate | cytosol | - | WP_001299673.1 | -
CDPcholine:1-alkenyl-2-acylglycerol cholinephosphotransferase | 1-Alkenyl-2-acylglycerol + CDPcholine ⇌ Choline plasmalogen + CMP + H+ | cytosol | - | WP_001297350.1 | -
Acetyl-CoA:1-alkyl-sn-glycero-3-phosphate 2-O-acetyltransferase | 1-alkyl-sn-glycerol 3-phosphate(1-) + Acetyl-CoA + H+ ⇌ 2-Acetyl-1-alkyl-sn-glycero-3-phosphate + CoA | cytosol | - | BAE57_RS22155 or WP_000989416.1 | -
14-methyl-hexa-decanoyl-ACP[acyl-carrier-protein] transferase | 14-methyl-hexa-decanoyl-ACP + CoA ⇌ acyl carrier protein + fa12coa,Anteiso-C17:0 CoA Anteisoheptadecanoyl-CoA | cytosol | 2.3.1.180 | WP_000191371.1 or BAE57_RS00665 | -
2-methylbutanoyl-CoA[acyl-carrier-protein] transferase | 2-methylbutanoyl-CoA(4-) + acyl carrier protein ⇌ 2-methylbutanoyl-ACP,2-methylbutyryl-ACP + CoA | cytosol | 2.3.1.180 | WP_000191371.1 or BAE57_RS00665 | -
12-methyl-tetra-decanoyl-ACP[acyl-carrier-protein] transferase | 12-methyl-tetra-decanoyl-ACP + CoA ⇌ acyl carrier protein + fa4coa,Anteiso-C15:0 CoA Anteisopentadecanoyl-CoA | cytosol | 2.3.1.180 | BAE57_RS00665 or WP_000191371.1 | -
2-methylpropionyl-CoA[acyl-carrier-protein] transferase | acyl carrier protein + isobutyryl-CoA(4-) ⇌ 2-methylpropionyl-ACP,isobutyryl-ACP + CoA | cytosol | 2.3.1.180 | BAE57_RS00665 or WP_000191371.1 | -
14-methyl-pentadecanoyl-ACP[acyl-carrier-protein] transferase | 14-methyl-pentadecanoyl-ACP + CoA ⇌ acyl carrier protein + fa6coa,Iso-C16:0 CoA Isohexadecanoyl-CoA | cytosol | 2.3.1.180 | BAE57_RS00665 or WP_000191371.1 | -
15-methyl-hexa-decanoyl-ACP[acyl-carrier-protein] transferase | 15-methyl-hexa-decanoyl-ACP + CoA ⇌ acyl carrier protein + fa11coa, Iso-C17:0 CoA Isoheptadecanoyl-CoA | cytosol | 2.3.1.180 | BAE57_RS00665 or WP_000191371.1 | -
13-methyl-tetra-decanoyl-ACP[acyl-carrier-protein] transferase | 13-methyl-tetra-decanoyl-ACP + CoA ⇌ acyl carrier protein + fa3coa,Iso-C15:0 CoA Isopentadecanoyl-CoA | cytosol | 2.3.1.180 | WP_000191371.1 or BAE57_RS00665 | -
12-methyl-tridecanoyl-ACP[acyl-carrier-protein] transferase | 12-methyl-tridecanoyl-ACP + CoA ⇌ acyl carrier protein + fa1coa,Iso-C14:0 CoA Isotetradecanoyl-CoA | cytosol | 2.3.1.180 | WP_000191371.1 or BAE57_RS00665 | -
3-methylbutanoyl-CoA[acyl-carrier-protein] transferase | acyl carrier protein + Isovaleryl-CoA ⇌ 3-methylbutanoyl-ACP,isovaleryl-ACP + CoA | cytosol | 2.3.1.180 | BAE57_RS00665 or WP_000191371.1 | -
hexadecanoyl-ACP[acyl-carrier-protein] transferase | CoA + Palmitoyl-ACP (n-C16:0ACP) ⇌ acyl carrier protein + Palmitoyl-CoA (n-C16:0CoA) | cytosol | 2.3.1.180 | WP_000191371.1 or BAE57_RS00665 | -
stearyl-ACP[acyl-carrier-protein] transferase | CoA + Octadecanoyl-ACP (n-C18:0ACP) ⇌ acyl carrier protein + Stearoyl-CoA (n-C18:0CoA) | cytosol | 2.3.1.180 | WP_000191371.1 or BAE57_RS00665 | -
tetradecanoyl-ACP[acyl-carrier-protein] transferase | CoA + Myristoyl-ACP (n-C14:0ACP) ⇌ acyl carrier protein + Tetradecanoyl-CoA (n-C14:0CoA) | cytosol | 2.3.1.180 | BAE57_RS00665 or WP_000191371.1 | -
myristoyl-1-acylglycerol-3-phosphate O-acyltransferase | 1-tetradecanoyl-sn-glycerol 3-phosphate + Tetradecanoyl-CoA (n-C14:0CoA) → CoA + 1,2-ditetradecanoyl-sn-glycerol 3-phosphate | cytosol | 2.3.1.51 | WP_000965703.1 or BAE57_RS03975 | -
CDP-diacylglycerol synthetase (n-C14:0) | CTP + H+ + 1,2-ditetradecanoyl-sn-glycerol 3-phosphate → CDP-1,2-ditetradecanoylglycerol + Diphosphate | cytosol | 2.7.7.41 | BAE57_RS19405 or BAE57_RS12995 or WP_000922446.1 | -
CDP-Diacylglycerol pyrophostatase (n-C14:0) | CDP-1,2-ditetradecanoylglycerol + H2O → CMP + 2 H+ + 1,2-ditetradecanoyl-sn-glycerol 3-phosphate | cytosol | 3.6.1.26 | WP_000708998.1 or BAE57_RS09100 | -
Phosphatidylglycerol synthase (n-C14:0) | CDP-1,2-ditetradecanoylglycerol + Glycerol 3-phosphate → CMP + H+ + Phosphatidylglycerophosphate (ditetradecanoyl, n-C14:0) | cytosol | 2.7.8.5 | BAE57_RS19400 or BAE57_RS23375 or WP_001160187.1 | -
phosphatidylglycerol phosphate phosphatase (n-C14:0) | H2O + Phosphatidylglycerophosphate (ditetradecanoyl, n-C14:0) → Phosphatidylglycerol (ditetradecanoyl, n-C14:0) + phosphate | cytosol | 3.1.3.27 | (BAE57_RS14325 or WP_000154044.1) or (WP_001256538.1 or BAE57_RS18890) | -
myristoyl-cardiolipin synthase | 2 Phosphatidylglycerol (ditetradecanoyl, n-C14:0) ⇌ cardiolipin (tetratetradecanoyl, n-C14:0) + Glycerol | cytosol | 2.7.8.- | BAE57_RS16470 or BAE57_RS01385 | -
palmitoyl-cardiolipin synthase | 2 Phosphatidylglycerol (dihexadecanoyl, n-C16:0) ⇌ cardiolipin (tetrahexadecanoyl, n-C16:0) + Glycerol | cytosol | 2.7.8.- | BAE57_RS16470 or BAE57_RS01385 | -
stearoyl-cardiolipin synthase | 2 Phosphatidylglycerol (dioctadecanoyl, n-C18:0) ⇌ cardiolipin (tetraoctadecanoyl, n-C18:0) + Glycerol | cytosol | 2.7.8.- | BAE57_RS16470 or BAE57_RS01385 | -
anteisopentadecanoyl-cardiolipin synthase | 2 Phosphatidylglycerol (12-methyl-tetradecanoyl, anteiso-C15) ⇌ cardiolipin (12-methyl-tetradecanoyl, anteiso-C15) + Glycerol | cytosol | 2.7.8.- | BAE57_RS16470 or BAE57_RS01385 | -
anteisoheptadecanoyl-cardiolipin synthase | 2 Phosphatidylglycerol (14-methyl-hexadecanoyl, anteiso-C17) ⇌ cardiolipin (14-methyl-hexadecanoyl, anteiso-C17) + Glycerol | cytosol | 2.7.8.- | BAE57_RS01385 or BAE57_RS16470 | -
isotetradecanoyl-cardiolipin synthase | 2 Phosphatidylglycerol (12-methyltridecanoyl, iso-C14) ⇌ cardiolipin (12-methyl-tridecanoyl, iso-C14) + Glycerol | cytosol | 2.7.8.- | BAE57_RS16470 or BAE57_RS01385 | -
isopentadecanoyl-cardiolipin synthase | 2 Phosphatidylglycerol (13-methyltetradecanoyl, iso-C15) ⇌ cardiolipin (13-methyl-tetradecanoyl, iso-C15) + Glycerol | cytosol | 2.7.8.- | BAE57_RS01385 or BAE57_RS16470 | -
isohexadecanoyl-cardiolipin synthase | 2 Phosphatidylglycerol (14-methylpentadecanoyl, iso-C16) ⇌ cardiolipin (14-methyl-pentadecanoyl, iso-C16) + Glycerol | cytosol | 2.7.8.- | BAE57_RS01385 or BAE57_RS16470 | -
isoheptadecanoyl-cardiolipin synthase | 2 Phosphatidylglycerol (15-methyl-hexadecanoyl, iso-C17) ⇌ cardiolipin (15-methyl-hexadecanoyl, iso-C17) + Glycerol | cytosol | 2.7.8.- | BAE57_RS16470 or BAE57_RS01385 | -
Glycerol dehydrogenase | Glycerol + NAD+ → glycerone + H+ + NADH | cytosol | 1.1.1.6 | (BAE57_RS15165 or WP_000349589.1 or BAE57_RS09280) or (WP_000349589.1 or BAE57_RS09280 or BAE57_RS15165) | -
Glycerol Kinase | ATP + Glycerol → ADP + Glycerol 3-phosphate + H+ | cytosol | 2.7.1.30 | WP_000136788.1 or BAE57_RS09140 | -
glycerol-3-phosphate acyltransferase (C12:0) | Dodecanoyl-ACP (n-C12:0ACP) + Glycerol 3-phosphate → 1-acyl-sn-glycerol 3-phosphate(2-) + acyl carrier protein | cytosol | 2.3.1.15 | (BAE57_RS09810 or WP_001272796.1) or (BAE57_RS00655 and BAE57_RS04175) | -
1-tetradecanoyl-sn-glycerol 3-phosphate O-acyltransferase (n-C12:0) | 1-acyl-sn-glycerol 3-phosphate(2-) + Dodecanoyl-ACP (n-C12:0ACP) → acyl carrier protein + 1,2-didodecanoyl-sn-glycerol 3-phosphate | cytosol | 2.3.1.51 | WP_000965703.1 or BAE57_RS03975 | -
CDP-diacylglycerol synthetase (n-C12:0) | CTP + H+ + 1,2-didodecanoyl-sn-glycerol 3-phosphate → CDP-1,2-didodecanoylglycerol + Diphosphate | cytosol | 2.7.7.41 | BAE57_RS12995 or WP_000922446.1 or BAE57_RS19405 | -
CDP-Diacylglycerol pyrophostatase (n-C12:0) | CDP-1,2-didodecanoylglycerol + H2O → CMP + 2 H+ + 1,2-didodecanoyl-sn-glycerol 3-phosphate | cytosol | 3.6.1.26 | BAE57_RS09100 or WP_000708998.1 | -
Phosphatidylglycerol synthase (n-C12:0) | CDP-1,2-didodecanoylglycerol + Glycerol 3-phosphate → CMP + H+ + Phosphatidylglycerophosphate (didodecanoyl, n-C12:0) | cytosol | 2.7.8.5 | BAE57_RS19400 or BAE57_RS23375 or WP_001160187.1 | -
phosphatidylglycerol phosphate phosphatase (n-C14:0) | H2O + Phosphatidylglycerophosphate (didodecanoyl, n-C12:0) → Phosphatidylglycerol (didodecanoyl, n-C12:0) + phosphate | cytosol | 3.1.3.27 | (WP_000154044.1 or BAE57_RS14325) or (WP_001256538.1 or BAE57_RS18890) | -
Phosphatidylserine syntase (n-C12:0) | CDP-1,2-didodecanoylglycerol + L-serine → CMP + H+ + phosphatidylserine (didodecanoyl, n-C12:0) | cytosol | 2.7.8.8 | BAE57_RS27095 | -
Phosphatidylserine decarboxylase (n-C12:0) | H+ + phosphatidylserine (didodecanoyl, n-C12:0) → CO2 + phosphatidylethanolamine (didodecanoyl, n-C12:0) | cytosol | 4.1.1.65 | BAE57_RS10750 | -
Lysophospholipase L1 (2-acylglycerophosphotidate, n-C12:0) | 1-acyl-sn-glycerol 3-phosphate(2-) + H2O → laurate + Glycerol 3-phosphate + H+ | cytosol | 3.1.1.5 | WP_000487654.1 or BAE57_RS08605 | -
glycerol-3-phosphate acyltransferase (C14:0) | Glycerol 3-phosphate + Myristoyl-ACP (n-C14:0ACP) → 1-tetradecanoyl-sn-glycerol 3-phosphate + acyl carrier protein | cytosol | 2.3.1.15 | (BAE57_RS09810 or WP_001272796.1) or (BAE57_RS04175 and BAE57_RS00655) | -
1-tetradecanoyl-sn-glycerol 3-phosphate O-acyltransferase (n-C14:0) | 1-tetradecanoyl-sn-glycerol 3-phosphate + Myristoyl-ACP (n-C14:0ACP) → acyl carrier protein + 1,2-ditetradecanoyl-sn-glycerol 3-phosphate | cytosol | 2.3.1.51 | WP_000965703.1 or BAE57_RS03975 | -
Lysophospholipase L1 (2-acylglycerophosphotidate, n-C14:0) | 1-tetradecanoyl-sn-glycerol 3-phosphate + H2O → Glycerol 3-phosphate + H+ + tetradecanoate (n-C14:0) | cytosol | 3.1.1.5 | WP_000487654.1 or BAE57_RS08605 | -
glycerol-3-phosphate acyltransferase (C14:1) | Glycerol 3-phosphate + cis-tetradec-7-enoyl-[acyl-carrier protein] (n-C14:1) → 1-tetradec-7-enoyl-sn-glycerol 3-phosphate + acyl carrier protein | cytosol | 2.3.1.15 | (WP_001272796.1 or BAE57_RS09810) or (BAE57_RS04175 and BAE57_RS00655) | -
1-tetradec-7-enoyl-sn-glycerol 3-phosphate O-acyltransferase (n-C14:1) | 1-tetradec-7-enoyl-sn-glycerol 3-phosphate + cis-tetradec-7-enoyl-[acyl-carrier protein] (n-C14:1) → acyl carrier protein + 1,2-ditetradec-7-enoyl-sn-glycerol 3-phosphate | cytosol | 2.3.1.51 | WP_000965703.1 or BAE57_RS03975 | -
CDP-diacylglycerol synthetase (n-C14:1) | CTP + H+ + 1,2-ditetradec-7-enoyl-sn-glycerol 3-phosphate → CDP-1,2-ditetradec-7-enoylglycerol + Diphosphate | cytosol | 2.7.7.41 | BAE57_RS19405 or WP_000922446.1 or BAE57_RS12995 | -
CDP-Diacylglycerol pyrophostatase (n-C14:1) | CDP-1,2-ditetradec-7-enoylglycerol + H2O → CMP + 2 H+ + 1,2-ditetradec-7-enoyl-sn-glycerol 3-phosphate | cytosol | 3.6.1.26 | BAE57_RS09100 or WP_000708998.1 | -
Phosphatidylglycerol synthase (n-C14:1) | CDP-1,2-ditetradec-7-enoylglycerol + Glycerol 3-phosphate → CMP + H+ + Phosphatidylglycerophosphate (ditetradec-7-enoyl, n-C14:1) | cytosol | 2.7.8.5 | WP_001160187.1 or BAE57_RS23375 or BAE57_RS19400 | -
phosphatidylglycerol phosphate phosphatase (n-C14:1) | H2O + Phosphatidylglycerophosphate (ditetradec-7-enoyl, n-C14:1) → Phosphatidylglycerol (ditetradec-7-enoyl, n-C14:1) + phosphate | cytosol | 3.1.3.27 | (WP_000154044.1 or BAE57_RS14325) or (WP_001256538.1 or BAE57_RS18890) | -
Phosphatidylserine syntase (n-C14:1) | CDP-1,2-ditetradec-7-enoylglycerol + L-serine → CMP + H+ + phosphatidylserine (ditetradec-7-enoyl, n-C14:1) | cytosol | 2.7.8.8 | BAE57_RS27095 | -
Phosphatidylserine decarboxylase (n-C14:1) | H+ + phosphatidylserine (ditetradec-7-enoyl, n-C14:1) → CO2 + phosphatidylethanolamine (ditetradec-7-enoyl, n-C14:1) | cytosol | 4.1.1.65 | BAE57_RS10750 | -
Lysophospholipase L1 (2-acylglycerophosphotidate, n-C14:1) | 1-tetradec-7-enoyl-sn-glycerol 3-phosphate + H2O → Glycerol 3-phosphate + H+ + tetradecenoate (n-C14:1) | cytosol | 3.1.1.5 | WP_000487654.1 or BAE57_RS08605 | -
glycerol-3-phosphate acyltransferase (C16:0) | Glycerol 3-phosphate + Palmitoyl-ACP (n-C16:0ACP) → 1-hexadecanoyl-sn-glycerol 3-phosphate + acyl carrier protein | cytosol | 2.3.1.15 | (WP_001272796.1 or BAE57_RS09810) or (BAE57_RS04175 and BAE57_RS00655) | -
palmitoyl-1-acylglycerol-3-phosphate O-acyltransferase | 1-hexadecanoyl-sn-glycerol 3-phosphate + Palmitoyl-CoA (n-C16:0CoA) → CoA + 1,2-dihexadecanoyl-sn-glycerol 3-phosphate | cytosol | 2.3.1.51 | BAE57_RS03975 or WP_000965703.1 | -
CDP-diacylglycerol synthetase (n-C16:0) | CTP + H+ + 1,2-dihexadecanoyl-sn-glycerol 3-phosphate → CDP-1,2-dihexadecanoylglycerol + Diphosphate | cytosol | 2.7.7.41 | BAE57_RS12995 or WP_000922446.1 or BAE57_RS19405 | -
CDP-Diacylglycerol pyrophostatase (n-C16:0) | CDP-1,2-dihexadecanoylglycerol + H2O → CMP + 2 H+ + 1,2-dihexadecanoyl-sn-glycerol 3-phosphate | cytosol | 3.6.1.26 | BAE57_RS09100 or WP_000708998.1 | -
Phosphatidylglycerol synthase (n-C16:0) | CDP-1,2-dihexadecanoylglycerol + Glycerol 3-phosphate → CMP + H+ + Phosphatidylglycerophosphate (dihexadecanoyl, n-C16:0) | cytosol | 2.7.8.5 | BAE57_RS19400 or WP_001160187.1 or BAE57_RS23375 | -
phosphatidylglycerol phosphate phosphatase (n-C16:0) | H2O + Phosphatidylglycerophosphate (dihexadecanoyl, n-C16:0) → Phosphatidylglycerol (dihexadecanoyl, n-C16:0) + phosphate | cytosol | 3.1.3.27 | (BAE57_RS14325 or WP_000154044.1) or (BAE57_RS18890 or WP_001256538.1) | -
Phosphatidylserine syntase (n-C16:0) | CDP-1,2-dihexadecanoylglycerol + L-serine → CMP + H+ + phosphatidylserine (dihexadecanoyl, n-C16:0) | cytosol | 2.7.8.8 | BAE57_RS27095 | -
Phosphatidylserine decarboxylase (n-C16:0) | H+ + phosphatidylserine (dihexadecanoyl, n-C16:0) → CO2 + phosphatidylethanolamine (dihexadecanoyl, n-C16:0) | cytosol | 4.1.1.65 | BAE57_RS10750 | -
1-hexadecanoyl-sn-glycerol 3-phosphate O-acyltransferase (n-C16:0) | 1-hexadecanoyl-sn-glycerol 3-phosphate + Palmitoyl-ACP (n-C16:0ACP) → acyl carrier protein + 1,2-dihexadecanoyl-sn-glycerol 3-phosphate | cytosol | 2.3.1.51 | WP_000965703.1 or BAE57_RS03975 | -
Lysophospholipase L1 (2-acylglycerophosphotidate, n-C16:0) | 1-hexadecanoyl-sn-glycerol 3-phosphate + H2O → Glycerol 3-phosphate + H+ + Hexadecanoate (n-C16:0) | cytosol | 3.1.1.5 | WP_000487654.1 or BAE57_RS08605 | -
glycerol-3-phosphate acyltransferase (C16:1) | Glycerol 3-phosphate + cis-hexadec-9-enoyl-[acyl-carrier protein] (n-C16:1) → 1-hexadec-9-enoyl-sn-glycerol 3-phosphate + acyl carrier protein | cytosol | 2.3.1.15 | (WP_001272796.1 or BAE57_RS09810) or (BAE57_RS00655 and BAE57_RS04175) | -
1-hexadec-7-enoyl-sn-glycerol 3-phosphate O-acyltransferase (n-C16:1) | 1-hexadec-9-enoyl-sn-glycerol 3-phosphate + cis-hexadec-9-enoyl-[acyl-carrier protein] (n-C16:1) → acyl carrier protein + 1,2-dihexadec-9-enoyl-sn-glycerol 3-phosphate | cytosol | 2.3.1.51 | BAE57_RS03975 or WP_000965703.1 | -
CDP-diacylglycerol synthetase (n-C16:1) | CTP + H+ + 1,2-dihexadec-9-enoyl-sn-glycerol 3-phosphate → CDP-1,2-dihexadec-9-enoylglycerol + Diphosphate | cytosol | 2.7.7.41 | WP_000922446.1 or BAE57_RS12995 or BAE57_RS19405 | -
CDP-Diacylglycerol pyrophostatase (n-C16:1) | CDP-1,2-dihexadec-9-enoylglycerol + H2O → CMP + 2 H+ + 1,2-dihexadec-9-enoyl-sn-glycerol 3-phosphate | cytosol | 3.6.1.26 | WP_000708998.1 or BAE57_RS09100 | -
Phosphatidylglycerol synthase (n-C16:1) | CDP-1,2-dihexadec-9-enoylglycerol + Glycerol 3-phosphate → CMP + H+ + Phosphatidylglycerophosphate (dihexadec-9-enoyl, n-C16:1) | cytosol | 2.7.8.5 | BAE57_RS19400 or WP_001160187.1 or BAE57_RS23375 | -
phosphatidylglycerol phosphate phosphatase (n-C16:1) | H2O + Phosphatidylglycerophosphate (dihexadec-9-enoyl, n-C16:1) → Phosphatidylglycerol (dihexadec-9-enoyl, n-C16:1) + phosphate | cytosol | 3.1.3.27 | (BAE57_RS14325 or WP_000154044.1) or (WP_001256538.1 or BAE57_RS18890) | -
Phosphatidylserine syntase (n-C16:1) | CDP-1,2-dihexadec-9-enoylglycerol + L-serine → CMP + H+ + phosphatidylserine (dihexadec-9-enoyl, n-C16:1) | cytosol | 2.7.8.8 | BAE57_RS27095 | -
Phosphatidylserine decarboxylase (n-C16:1) | H+ + phosphatidylserine (dihexadec-9-enoyl, n-C16:1) → CO2 + phosphatidylethanolamine (dihexadec-9enoyl, n-C16:1) | cytosol | 4.1.1.65 | BAE57_RS10750 | -
Lysophospholipase L1 (2-acylglycerophosphotidate, n-C16:1) | 1-hexadec-9-enoyl-sn-glycerol 3-phosphate + H2O → Glycerol 3-phosphate + H+ + Hexadecenoate (n-C16:1) | cytosol | 3.1.1.5 | WP_000487654.1 or BAE57_RS08605 | -
glycerol-3-phosphate acyltransferase (C18:0) | Glycerol 3-phosphate + Octadecanoyl-ACP (n-C18:0ACP) → 1-octadecanoyl-sn-glycerol 3-phosphate + acyl carrier protein | cytosol | 2.3.1.15 | (WP_001272796.1 or BAE57_RS09810) or (BAE57_RS04175 and BAE57_RS00655) | -
stearoyl-1-acylglycerol-3-phosphate O-acyltransferase | 1-octadecanoyl-sn-glycerol 3-phosphate + Stearoyl-CoA (n-C18:0CoA) → CoA + 1,2-dioctadecanoyl-sn-glycerol 3-phosphate | cytosol | 2.3.1.51 | BAE57_RS03975 or WP_000965703.1 | -
CDP-diacylglycerol synthetase (n-C18:0) | CTP + H+ + 1,2-dioctadecanoyl-sn-glycerol 3-phosphate → CDP-1,2-dioctadecanoylglycerol + Diphosphate | cytosol | 2.7.7.41 | WP_000922446.1 or BAE57_RS12995 or BAE57_RS19405 | -
CDP-Diacylglycerol pyrophostatase (n-C18:0) | CDP-1,2-dioctadecanoylglycerol + H2O → CMP + 2 H+ + 1,2-dioctadecanoyl-sn-glycerol 3-phosphate | cytosol | 3.6.1.26 | BAE57_RS09100 or WP_000708998.1 | -
Phosphatidylglycerol synthase (n-C18:0) | CDP-1,2-dioctadecanoylglycerol + Glycerol 3-phosphate → CMP + H+ + Phosphatidylglycerophosphate (dioctadecanoyl, n-C18:0) | cytosol | 2.7.8.5 | BAE57_RS23375 or WP_001160187.1 or BAE57_RS19400 | -
phosphatidylglycerol phosphate phosphatase (n-C18:0) | H2O + Phosphatidylglycerophosphate (dioctadecanoyl, n-C18:0) → Phosphatidylglycerol (dioctadecanoyl, n-C18:0) + phosphate | cytosol | 3.1.3.27 | (WP_000154044.1 or BAE57_RS14325) or (BAE57_RS18890 or WP_001256538.1) | -
Phosphatidylserine syntase (n-C18:0) | CDP-1,2-dioctadecanoylglycerol + L-serine → CMP + H+ + phosphatidylserine (dioctadecanoyl, n-C18:0) | cytosol | 2.7.8.8 | BAE57_RS27095 | -
Phosphatidylserine decarboxylase (n-C18:0) | H+ + phosphatidylserine (dioctadecanoyl, n-C18:0) → CO2 + phosphatidylethanolamine (dioctadecanoyl, n-C18:0) | cytosol | 4.1.1.65 | BAE57_RS10750 | -
1-octadecanoyl-sn-glycerol 3-phosphate O-acyltransferase (n-C18:0) | 1-octadecanoyl-sn-glycerol 3-phosphate + Octadecanoyl-ACP (n-C18:0ACP) → acyl carrier protein + 1,2-dioctadecanoyl-sn-glycerol 3-phosphate | cytosol | 2.3.1.51 | WP_000965703.1 or BAE57_RS03975 | -
Lysophospholipase L1 (2-acylglycerophosphotidate, n-C18:0) | 1-octadecanoyl-sn-glycerol 3-phosphate + H2O → Glycerol 3-phosphate + H+ + octadecanoate (n-C18:0) | cytosol | 3.1.1.5 | WP_000487654.1 or BAE57_RS08605 | -
glycerol-3-phosphate acyltransferase (C18:1) | Glycerol 3-phosphate + cis-octadec-11-enoyl-[acyl-carrier protein] (n-C18:1) → 1-octadec-11-enoyl-sn-glycerol 3-phosphate + acyl carrier protein | cytosol | 2.3.1.15 | (WP_001272796.1 or BAE57_RS09810) or (BAE57_RS00655 and BAE57_RS04175) | -
1-octadec-7-enoyl-sn-glycerol 3-phosphate O-acyltransferase (n-C18:1) | 1-octadec-11-enoyl-sn-glycerol 3-phosphate + cis-octadec-11-enoyl-[acyl-carrier protein] (n-C18:1) → acyl carrier protein + 1,2-dioctadec-11-enoyl-sn-glycerol 3-phosphate | cytosol | 2.3.1.51 | BAE57_RS03975 or WP_000965703.1 | -
CDP-diacylglycerol synthetase (n-C18:1) | CTP + H+ + 1,2-dioctadec-11-enoyl-sn-glycerol 3-phosphate → CDP-1,2-dioctadec-11-enoylglycerol + Diphosphate | cytosol | 2.7.7.41 | BAE57_RS19405 or BAE57_RS12995 or WP_000922446.1 | -
CDP-Diacylglycerol pyrophostatase (n-C18:1) | CDP-1,2-dioctadec-11-enoylglycerol + H2O → CMP + 2 H+ + 1,2-dioctadec-11-enoyl-sn-glycerol 3-phosphate | cytosol | 3.6.1.26 | WP_000708998.1 or BAE57_RS09100 | -
Phosphatidylglycerol synthase (n-C18:1) | CDP-1,2-dioctadec-11-enoylglycerol + Glycerol 3-phosphate → CMP + H+ + Phosphatidylglycerophosphate (dioctadec-11-enoyl, n-C18:1) | cytosol | 2.7.8.5 | BAE57_RS19400 or WP_001160187.1 or BAE57_RS23375 | -
phosphatidylglycerol phosphate phosphatase (n-C18:1) | H2O + Phosphatidylglycerophosphate (dioctadec-11-enoyl, n-C18:1) → Phosphatidylglycerol (dioctadec-11-enoyl, n-C18:1) + phosphate | cytosol | 3.1.3.27 | (WP_000154044.1 or BAE57_RS14325) or (WP_001256538.1 or BAE57_RS18890) | -
Phosphatidylserine syntase (n-C18:1) | CDP-1,2-dioctadec-11-enoylglycerol + L-serine → CMP + H+ + phosphatidylserine (dioctadec-11-enoyl, n-C18:1) | cytosol | 2.7.8.8 | BAE57_RS27095 | -
Phosphatidylserine decarboxylase (n-C18:1) | H+ + phosphatidylserine (dioctadec-11-enoyl, n-C18:1) → CO2 + phosphatidylethanolamine (dioctadec-11-enoyl, n-C18:1) | cytosol | 4.1.1.65 | BAE57_RS10750 | -
Lysophospholipase L1 (2-acylglycerophosphotidate, n-C18:1) | 1-octadec-11-enoyl-sn-glycerol 3-phosphate + H2O → Glycerol 3-phosphate + H+ + octadecenoate (n-C18:1) | cytosol | 3.1.1.5 | BAE57_RS08605 or WP_000487654.1 | -
anteisopentadecanoyl-glycerol-3-phosphate O-acyltransferase | fa4coa,Anteiso-C15:0 CoA Anteisopentadecanoyl-CoA + Glycerol 3-phosphate + H+ → 1-anteisopentadecanoyl-sn-glycerol 3-phosphate (12-methyl-tetradecanoyl, anteiso-C15) + CoA | cytosol | 2.3.1.15 | (BAE57_RS09810 or WP_001272796.1) or (BAE57_RS04175 and BAE57_RS00655) | -
anteisopentadecanoyl-1-acylglycerol-3-phosphate O-acyltransferase | 1-anteisopentadecanoyl-sn-glycerol 3-phosphate (12-methyl-tetradecanoyl, anteiso-C15) + fa4coa,Anteiso-C15:0 CoA Anteisopentadecanoyl-CoA → CoA + H+ + 1,2-dianteisopentadecanoyl-sn-glycerol 3-phosphate (12-methyl-tetradecanoyl, anteiso-C15) | cytosol | 2.3.1.51 | BAE57_RS03975 or WP_000965703.1 | -
anteisopentadecanoyl-phosphatidate cytidylyltransferase | CTP + H+ + 1,2-dianteisopentadecanoyl-sn-glycerol 3-phosphate (12-methyl-tetradecanoyl, anteiso-C15) → CDP-1,2-dianteisopentadecanoylglycerol (12-methyl-tetradecanoyl, anteiso-C15) + Diphosphate | cytosol | 2.7.7.41 | BAE57_RS19405 or WP_000922446.1 or BAE57_RS12995 | -
anteisopentadecanoyl-CDPdiacylglycerolsn-glycerol-3-phosphate 3-phosphatidyltransferase | CDP-1,2-dianteisopentadecanoylglycerol (12-methyl-tetradecanoyl, anteiso-C15) + Glycerol 3-phosphate → CMP + H+ + Phosphatidylglycerophosphate (12-methyl-tetradecanoyl, anteiso-C15) | cytosol | 2.7.8.5 | BAE57_RS19400 or BAE57_RS23375 or WP_001160187.1 | -
anteisopentadecanoyl-Phosphatidylglycerophosphate phosphohydrolase | H2O + Phosphatidylglycerophosphate (12-methyl-tetradecanoyl, anteiso-C15) → Phosphatidylglycerol (12-methyl-tetradecanoyl, anteiso-C15) + phosphate | cytosol | 3.1.3.27 | (BAE57_RS14325 or WP_000154044.1) or (BAE57_RS18890 or WP_001256538.1) | -
anteisopentadecanoyl-CDPdiacylglycerol-serine O-phosphatidyltransferase | CDP-1,2-dianteisopentadecanoylglycerol (12-methyl-tetradecanoyl, anteiso-C15) + L-serine → CMP + H+ + Phosphatidylserine (12-methyl-tetradecanoyl, anteiso-C15) | cytosol | 2.7.8.8 | BAE57_RS27095 | -
anteisopentadecanoyl-phosphatidylserine decarboxylase | H+ + Phosphatidylserine (12-methyl-tetradecanoyl, anteiso-C15) → CO2 + Phosphatidylethanolamine (12-methyl-tetradecanoyl, anteiso-C15) | cytosol | 4.1.1.65 | BAE57_RS10750 | -
anteisoheptadecanoyl-glycerol-3-phosphate O-acyltransferase | fa12coa,Anteiso-C17:0 CoA Anteisoheptadecanoyl-CoA + Glycerol 3-phosphate → 1-anteisoheptadecanoyl-sn-glycerol 3-phosphate (14-methyl-hexadecanoyl, anteiso-C17) + CoA | cytosol | 2.3.1.15 | (WP_001272796.1 or BAE57_RS09810) or (BAE57_RS04175 and BAE57_RS00655) | -
anteisoheptadecanoyl-1-acylglycerol-3-phosphate O-acyltransferase | 1-anteisoheptadecanoyl-sn-glycerol 3-phosphate (14-methyl-hexadecanoyl, anteiso-C17) + fa12coa,Anteiso-C17:0 CoA Anteisoheptadecanoyl-CoA → CoA + 1,2-dianteisoheptadecanoyl-sn-glycerol 3-phosphate (14-methyl-hexadecanoyl, anteiso-C17) | cytosol | 2.3.1.51 | WP_000965703.1 or BAE57_RS03975 | -
anteisoheptadecanoyl-phosphatidate cytidylyltransferase | CTP + H+ + 1,2-dianteisoheptadecanoyl-sn-glycerol 3-phosphate (14-methyl-hexadecanoyl, anteiso-C17) → CDP-1,2-dianteisoheptadecanoylglycerol (14-methyl-hexadecanoyl, anteiso-C17) + Diphosphate | cytosol | 2.7.7.41 | BAE57_RS12995 or WP_000922446.1 or BAE57_RS19405 | -
anteisoheptadecanoyl-CDPdiacylglycerolsn-glycerol-3-phosphate 3-phosphatidyltransferase | CDP-1,2-dianteisoheptadecanoylglycerol (14-methyl-hexadecanoyl, anteiso-C17) + Glycerol 3-phosphate → CMP + H+ + Phosphatidylglycerophosphate (14-methyl-hexadecanoyl, anteiso-C17) | cytosol | 2.7.8.5 | BAE57_RS19400 or BAE57_RS23375 or WP_001160187.1 | -
anteisoheptadecanoyl-Phosphatidylglycerophosphate phosphohydrolase | H2O + Phosphatidylglycerophosphate (14-methyl-hexadecanoyl, anteiso-C17) → Phosphatidylglycerol (14-methyl-hexadecanoyl, anteiso-C17) + phosphate | cytosol | 3.1.3.27 | (WP_000154044.1 or BAE57_RS14325) or (WP_001256538.1 or BAE57_RS18890) | -
anteisoheptadecanoyl-CDPdiacylglycerol-serine O-phosphatidyltransferase | CDP-1,2-dianteisoheptadecanoylglycerol (14-methyl-hexadecanoyl, anteiso-C17) + L-serine → CMP + H+ + Phosphatidylserine (14-methyl-hexadecanoyl, anteiso-C17) | cytosol | 2.7.8.8 | BAE57_RS27095 | -

Subsystem: Glycerophospholipid metabolism